# Methane metabolism - Francisella tularensis subsp. holarctica FTT_1
KEGG pathway ftc00680
Organism: Francisella tularensis subsp. holarctica FTT_1 (Prokaryotes > Bacteria > other Gammaproteobacteria > Francisella)
Projected from a reference pathway through KEGG orthologs, so not all of it need apply to this organism.
Class: Metabolism > Energy metabolism

Methane is metabolized principally by methanotrophs and methanogens in the global carbon cycle. Methanotrophs consume methane as the only source of carbon, while methanogens produce methane as a metabolic byproduct. Methylotrophs, which are microorganisms that can obtain energy for growth by oxidizing one-carbon compounds, such as methanol and methane, are situated between methanotrophs and methanogens. Methanogens can obtain energy for growth by converting a limited number of substrates to methane under anaerobic conditions. Three types of methanogenic pathways are known: CO2 to methane, methanol to methane, and acetate to methane. Methanogens use 2-mercaptoethanesulfonate (CoM; coenzyme M) as the terminal methyl carrier in methanogenesis and have four enzymes for CoM biosynthesis. Coenzyme B-Coenzyme M heterodisulfide reductase (Hdr), requiring for the final reaction steps of methanogenic pathway, is divided into two types: cytoplasmic HdrABC in most methanogens and membrane-bound HdrED in Methanosarcina species. In methanotrophs and methyltrophs methane is oxidized to form formaldehyde, which is at the diverging point for further oxidation to CO2 for energy source and assimilation for biosynthesis. There are three pathways that convert formaldehyde to C2 or C3 compounds: serine pathway, ribulose monophosphate pathway, and xylulose monophosphate pathway. The first two pathways are found in prokaryotes and the third is found in yeast. As a special case of methylotrophs, various amines can be used as carbon sources in trimethylamine metabolism.

Serine biosynthesis, glycerate-3P => serine (module M00020, complete in this genome):
1) 3-Phospho-D-glycerate => 3-Phosphonooxypyruvate. 3-Phospho-D-glycerate + NAD+ <=> 3-Phosphonooxypyruvate + NADH + H+ (R01513, EC 1.1.1.95). Catalysed by D-3-phosphoglycerate dehydrogenase / 2-oxoglutarate reductase: DA46_2106.
2) 3-Phosphonooxypyruvate => O-Phospho-L-serine. O-Phospho-L-serine + 2-Oxoglutarate <=> 3-Phosphonooxypyruvate + L-Glutamate (R04173, EC 2.6.1.52). Catalysed by phosphoserine aminotransferase: DA46_1783.
3) O-Phospho-L-serine => L-Serine. O-Phospho-L-serine + H2O <=> L-Serine + Orthophosphate (R00582, EC 3.1.3.3). Catalysed by phosphoserine phosphatase: DA46_1425.

Further reactions:
Glycine => L-Serine. 5,10-Methylenetetrahydrofolate + Glycine + H2O <=> Tetrahydrofolate + L-Serine (R00945, EC 2.1.2.1). Catalysed by glycine hydroxymethyltransferase: DA46_2117.
2-Phospho-D-glycerate <=> Phosphoenolpyruvate. 2-Phospho-D-glycerate <=> Phosphoenolpyruvate + H2O (R00658, EC 4.2.1.11). Catalysed by enolase 1/2/3: eno (DA46_1224).
Oxaloacetate => (S)-Malate. (S)-Malate + NAD+ <=> Oxaloacetate + NADH + H+ (R00342, EC 1.1.1.37). Catalysed by malate dehydrogenase: mdh (DA46_1816).
Acetate <=> Acetyl phosphate. ATP + Acetate <=> ADP + Acetyl phosphate (R00315, EC 2.7.2.1). Catalysed by acetate kinase: ackA (DA46_727).
Acetyl phosphate <=> Acetyl-CoA. Acetyl-CoA + Orthophosphate <=> CoA + Acetyl phosphate (R00230, EC 2.3.1.8). Catalysed by phosphate acetyltransferase: pta (DA46_726).
Acetate <=> Acetyl-CoA. ATP + Acetate + CoA <=> AMP + Diphosphate + Acetyl-CoA (R00235, EC 6.2.1.1). Catalysed by acetyl-CoA synthetase: DA46_1412.
(2R)-3-Sulfolactate => 3-Sulfopyruvate. (2R)-3-Sulfolactate + NAD+ <=> 3-Sulfopyruvate + NADH + H+ (R07136, EC 1.1.1.37). Catalysed by malate dehydrogenase: mdh.
Glycerone phosphate <=> D-Fructose 1,6-bisphosphate. D-Fructose 1,6-bisphosphate <=> Glycerone phosphate + D-Glyceraldehyde 3-phosphate (R01068, EC 4.1.2.13). Catalysed by fructose-bisphosphate aldolase, class II: fba (DA46_1640).
D-Fructose 1,6-bisphosphate => D-Fructose 6-phosphate. D-Fructose 1,6-bisphosphate + H2O <=> D-Fructose 6-phosphate + Orthophosphate (R00762, EC 3.1.3.11). Catalysed by fructose-1,6-bisphosphatase II: glpX (DA46_1040).
L-Serine => 5,10-Methylenetetrahydromethanopterin. L-Serine + 5,6,7,8-Tetrahydromethanopterin <=> 5,10-Methylenetetrahydromethanopterin + Glycine + H2O (R09099, EC 2.1.2.1). Catalysed by glycine hydroxymethyltransferase: DA46_2117.
2-Phospho-D-glycerate <=> 3-Phospho-D-glycerate (R01518, EC 5.4.2.12). Catalysed by 2,3-bisphosphoglycerate-independent phosphoglycerate mutase: gpmI (DA46_1261).
Formate => CO2. Formate + NAD+ <=> H+ + CO2 + NADH (R00519, EC 1.17.1.9). Catalysed by formate dehydrogenase: DA46_604.
S-(Hydroxymethyl)glutathione => S-Formylglutathione. S-(Hydroxymethyl)glutathione + NAD+ <=> S-Formylglutathione + NADH + H+ (R06983, EC 1.1.1.284). Catalysed by S-(hydroxymethyl)glutathione dehydrogenase / alcohol dehydrogenase: DA46_321.

Compounds on the reference map, across all species:
CO2; Pyruvate; Acetyl-CoA; Acetate; Oxaloacetate; Glycine; Glyoxylate; Formate; L-Serine; Formaldehyde; Phosphoenolpyruvate; L-Tyrosine; D-Fructose 6-phosphate; Tetrahydrofolate; Glycerone phosphate; D-Glyceraldehyde 3-phosphate; Methanol; 5,10-Methylenetetrahydrofolate; (S)-Malate; Hydroxypyruvate; Glycerone; 3-Phospho-D-glycerate; D-Ribulose 5-phosphate; Methylamine; Acetyl phosphate; D-Xylulose 5-phosphate; CO; D-Glycerate; 2-Oxoadipate; D-Fructose 1,6-bisphosphate; Tyramine; Dimethylamine; Trimethylamine; Sulfoacetaldehyde; 2-Phospho-D-glycerate; Methanofuran; Coenzyme F420; Formylmethanofuran; O-Phospho-L-serine; S-Formylglutathione; N-Methyl-L-glutamate; Reduced coenzyme F420; Trimethylamine N-oxide; 5,6,7,8-Tetrahydromethanopterin; 5-Formyl-5,6,7,8-tetrahydromethanopterin; Methane; 3-Phosphonooxypyruvate; Coenzyme M; 2-(Methylthio)ethanesulfonate; 5,10-Methenyltetrahydromethanopterin; L-Malyl-CoA; 5,10-Methylenetetrahydromethanopterin; 5-Methyl-5,6,7,8-tetrahydromethanopterin; Coenzyme B; 5-Amino-6-(1-D-ribitylamino)uracil; Coenzyme M 7-mercaptoheptanoylthreonine-phosphate heterodisulfide; 3-Sulfopyruvate; D-arabino-Hex-3-ulose 6-phosphate; (2R)-O-Phospho-3-sulfolactate; (2R)-3-Sulfolactate; S-(Hydroxymethyl)glutathione; (R)-(Homo)2-citrate; 2-Oxopimelate; 2-Oxosuberate; 7-Oxoheptanoic acid; 7-Mercaptoheptanoic acid; 7-Mercaptoheptanoylthreonine; (-)-threo-Iso(homo)2-citrate; (R)-(Homo)3-citrate; (-)-threo-Iso(homo)3-citrate; 5-Methyl-H4SPT; Tetrahydrosarcinapterin; Coenzyme F420-3; Coenzyme F420-1; Coenzyme F420-0; 7,8-Didemethyl-8-hydroxy-5-deazariboflavin; (2S)-Lactyl-2-diphospho-5'-guanosine; (2S)-2-Phospholactate; cis-(Homo)2-aconitate; cis-(Homo)3-aconitate; gamma-Glutamyltyramine; (5-Formylfuran-3-yl)methyl phosphate; [5-(Aminomethyl)furan-3-yl]methyl phosphate; [5-(Aminomethyl)furan-3-yl]methyl diphosphate; (4-{4-[2-(gamma-L-Glutamylamino)ethyl]phenoxymethyl}furan-2-yl)methanamine; 5-Amino-5-(4-hydroxybenzyl)-6-(D-ribitylimino)-5,6-dihydrouracil; Dehydro coenzyme F420-0; Enolpyruvoyl-2-diphospho-5'-guanosine

Modules complete in this genome:
Serine biosynthesis, glycerate-3P => serine (M00020)

Related pathways:
Glycolysis / Gluconeogenesis; Pentose phosphate pathway; Glycine, serine and threonine metabolism; Lysine biosynthesis; Glyoxylate and dicarboxylate metabolism; Other carbon fixation pathways; Riboflavin metabolism; Folate biosynthesis; Nitrogen metabolism; Sulfur metabolism
